One subsystem of L_lactis_NZ9000 (DriesClose/Validation-PaRMMoSaHN), a genome-scale metabolic model of an organism or community that the file does not name: 5 reactions and 4 genes.

- 2-Oxoglutarate + L-Phenylalanine <-> L-Glutamate + Phenylpyruvate in the cytosol. L-Phenylalanine:2-oxoglutarate aminotransferase (EC 2.6.1.1, 2.6.1.57, 2.6.1.27), encoded by KDHFCO_00365 or KDHFCO_00920 or KDHFCO_10455.
- 2-Oxoglutarate + L-Tyrosine <-> L-Glutamate + p-hydroxyphenylpyruvate in the cytosol. L-Tyrosine:2-oxoglutarate aminotransferase (EC 2.6.1.1), encoded by KDHFCO_00365 or KDHFCO_00920 or KDHFCO_10455.
- Oxaloacetate + Pretyrosine <-> L-Aspartate + Prephenate in the cytosol. L-arogenate:2-oxoglutarate aminotransferase (EC 2.6.1.78), encoded by KDHFCO_00365 or KDHFCO_10455.
- NADP + Tropine <-> H+ + NADPH + Tropinone in the cytosol. pseudotropine:NADP+ 3-oxidoreductase (EC 1.1.1.206), encoded by KDHFCO_09250.
- H+ + NADPH + Tropinone <-> NADP + Pseudotropine in the cytosol. pseudotropine:NADP+ 3-oxidoreductase (EC 1.1.1.206), encoded by KDHFCO_09250.

Subsystem: tropane alkaloids biosynthesis